A KEGG organism pathway
Organism: Bacillus sp. A260 (Prokaryotes > Bacteria > Bacilli > Bacillus)
Projected from a reference pathway through KEGG orthologs, so not all of it need apply to this organism.
Only part of this genome's gene assignments is listed here. (part 4 of 4)

Further reactions
- Guanosine 3',5'-bis(diphosphate) <=> GDP. Guanosine 3',5'-bis(diphosphate) + H2O <=> GDP + Diphosphate (R00336, EC 3.1.7.2). Catalysed by GTP diphosphokinase / guanosine-3',5'-bis(diphosphate) 3'-diphosphatase: relA.
- Guanine <=> GMP. GMP + Diphosphate <=> Guanine + 5-Phospho-alpha-D-ribose 1-diphosphate (R01229, EC 2.4.2.8). Catalysed by hypoxanthine phosphoribosyltransferase: hpt (GD442_23655).
- Xanthine <=> Xanthosine 5'-phosphate. Xanthosine 5'-phosphate + Diphosphate <=> Xanthine + 5-Phospho-alpha-D-ribose 1-diphosphate (R02142, EC 2.4.2.8). Catalysed by hypoxanthine phosphoribosyltransferase: hpt.
- Xanthosine <=> Xanthine. Xanthosine + Orthophosphate <=> Xanthine + alpha-D-Ribose 1-phosphate (R02297, EC 2.4.2.1). Catalysed by purine-nucleoside phosphorylase: deoD.
- Deoxyguanosine <=> Guanine. Deoxyguanosine + Orthophosphate <=> Guanine + 2-Deoxy-D-ribose 1-phosphate (R01969, EC 2.4.2.1). Catalysed by purine-nucleoside phosphorylase: deoD.
- Dihydrofolate <=> Folate. Dihydrofolate + NAD+ <=> Folate + NADH + H+ (R02235, EC 1.5.1.3). Catalysed by dihydrofolate reductase: dfrA.
- Folate <=> Tetrahydrofolate. Tetrahydrofolate + 2 NAD+ <=> Folate + 2 NADH + 2 H+ (R00937, EC 1.5.1.3). Catalysed by dihydrofolate reductase: dfrA.
- Tetrahydrofolate <=> 5,10-Methenyltetrahydrofolate. 5'-Phosphoribosylglycinamide + 5,10-Methenyltetrahydrofolate + H2O <=> 5'-Phosphoribosyl-N-formylglycinamide + Tetrahydrofolate (R04326, EC 2.1.2.2). Catalysed by phosphoribosylglycinamide formyltransferase 1: purN.
- Folate <=> Tetrahydrofolate. Tetrahydrofolate + 2 NADP+ <=> Folate + 2 NADPH + 2 H+ (R00940, EC 1.5.1.3). Catalysed by dihydrofolate reductase: dfrA.
- Dihydrofolate <=> Folate. Dihydrofolate + NADP+ <=> Folate + NADPH + H+ (R02236, EC 1.5.1.3). Catalysed by dihydrofolate reductase: dfrA.
- Adenosine <=> Adenine. Adenosine + Orthophosphate <=> Adenine + alpha-D-Ribose 1-phosphate (R01561, EC 2.4.2.1). Catalysed by purine-nucleoside phosphorylase: deoD.
- Deoxyadenosine <=> Adenine. Deoxyadenosine + Orthophosphate <=> Adenine + 2-Deoxy-D-ribose 1-phosphate (R02557, EC 2.4.2.1). Catalysed by purine-nucleoside phosphorylase: deoD.
- Methanesulfonic acid <=> Sulfite. Methanesulfonic acid + Reduced FMN + Oxygen <=> FMN + Sulfite + H2O + Formaldehyde (R10206, EC 1.14.14.34, 1.14.14.5). Catalysed by alkanesulfonate monooxygenase: ssuD (GD442_13680).
- Hypoxanthine <=> Deoxyinosine. Deoxyinosine + Orthophosphate <=> Hypoxanthine + 2-Deoxy-D-ribose 1-phosphate (R02748, EC 2.4.2.1). Catalysed by purine-nucleoside phosphorylase: deoD.
- IMP <=> Hypoxanthine. IMP + Diphosphate <=> Hypoxanthine + 5-Phospho-alpha-D-ribose 1-diphosphate (R01132, EC 2.4.2.8). Catalysed by hypoxanthine phosphoribosyltransferase: hpt.
- IMP <=> GMP. IMP + Ammonia + NADP+ <=> GMP + NADPH + H+ (R01134, EC 1.7.1.7). Catalysed by GMP reductase: guaC (GD442_26625).
- Dimethylallyl diphosphate <=> tRNA containing 6-isopentenyladenosine. Dimethylallyl diphosphate + tRNA adenine <=> Diphosphate + tRNA containing 6-isopentenyladenosine (R01122, EC 2.5.1.75). Catalysed by tRNA dimethylallyltransferase: miaA (GD442_17590).
- 3-Methyl-2-oxobutanoic acid <=> [Dihydrolipoyllysine-residue (2-methylpropanoyl)transferase] S-(2-methylpropanoyl)dihydrolipoyllysine. 3-Methyl-2-oxobutanoic acid + Enzyme N6-(lipoyl)lysine <=> [Dihydrolipoyllysine-residue (2-methylpropanoyl)transferase] S-(2-methylpropanoyl)dihydrolipoyllysine + CO2 (R01701, EC 1.2.4.4). Catalysed by 2-oxoisovalerate dehydrogenase E1 component subunit alpha: bfmBAA; 2-oxoisovalerate dehydrogenase E1 component subunit beta: bfmBAB.
- 2-Oxobutanoate <=> Propanoyl-CoA. 2-Oxobutanoate + CoA <=> Propanoyl-CoA + Formate (R06987, EC 2.3.1.54). Catalysed by formate C-acetyltransferase: pflB.
- 2-Oxobutanoate <=> 2-(alpha-Hydroxypropyl)thiamine diphosphate. 2-Oxobutanoate + Thiamin diphosphate <=> 2-(alpha-Hydroxypropyl)thiamine diphosphate + CO2 (R10996, EC 1.2.4.4). Catalysed by 2-oxoisovalerate dehydrogenase E1 component subunit alpha: bfmBAA; 2-oxoisovalerate dehydrogenase E1 component subunit beta: bfmBAB.
- 2-(alpha-Hydroxypropyl)thiamine diphosphate <=> Enzyme N6-(S-propyldihydrolipoyl)lysine. 2-(alpha-Hydroxypropyl)thiamine diphosphate + Enzyme N6-(lipoyl)lysine <=> Enzyme N6-(S-propyldihydrolipoyl)lysine + Thiamin diphosphate (R10997, EC 1.2.4.4). Catalysed by 2-oxoisovalerate dehydrogenase E1 component subunit alpha: bfmBAA; 2-oxoisovalerate dehydrogenase E1 component subunit beta: bfmBAB.
- (S)-3-Methyl-2-oxopentanoic acid <=> [Dihydrolipoyllysine-residue (2-methylpropanoyl)transferase] S-(2-methylbutanoyl)dihydrolipoyllysine. (S)-3-Methyl-2-oxopentanoic acid + Enzyme N6-(lipoyl)lysine <=> [Dihydrolipoyllysine-residue (2-methylpropanoyl)transferase] S-(2-methylbutanoyl)dihydrolipoyllysine + CO2 (R04225, EC 1.2.4.4). Catalysed by 2-oxoisovalerate dehydrogenase E1 component subunit alpha: bfmBAA; 2-oxoisovalerate dehydrogenase E1 component subunit beta: bfmBAB.
- D-Fructose 1-phosphate <=> D-Fructose 1,6-bisphosphate. ATP + D-Fructose 1-phosphate <=> ADP + D-Fructose 1,6-bisphosphate (R13203, EC 2.7.1.56). Catalysed by 1-phosphofructokinase: pfkB (GD442_17610).
- beta-D-Glucose <=> beta-D-Glucose 6-phosphate. ATP + beta-D-Glucose <=> ADP + beta-D-Glucose 6-phosphate (R01600, EC 2.7.1.2). Catalysed by glucokinase: glcK.
- alpha-D-Glucose <=> Dextrin. Dextrin + H2O <=> D-Glucose + Dextrin (R01791, EC 3.2.1.10). Catalysed by oligo-1,6-glucosidase: malL (GD442_19345).
- alpha-D-Glucose 6-phosphate <=> alpha-D-Glucose. Protein N(pi)-phospho-L-histidine + D-Glucose <=> Protein histidine + alpha-D-Glucose 6-phosphate (R02738, EC 2.7.1.199). Catalysed by sugar PTS system EIIA component: GD442_25980; glucose PTS system EIICBA or EIICB component: ptsG (GD442_19530).
- dUDP <=> dUMP. ATP + dUMP <=> ADP + dUDP (R02098, EC 2.7.4.9). Catalysed by dTMP kinase: GD442_00185.
- L-Lysine <=> (3S)-3,6-Diaminohexanoate (R00461, EC 5.4.3.2). Catalysed by lysine 2,3-aminomutase: ablA (GD442_10775).
- L-Serine <=> 5,10-Methylenetetrahydromethanopterin. L-Serine + 5,6,7,8-Tetrahydromethanopterin <=> 5,10-Methylenetetrahydromethanopterin + Glycine + H2O (R09099, EC 2.1.2.1). Catalysed by glycine hydroxymethyltransferase: glyA.
- Uroporphyrinogen I <=> Coproporphyrinogen I. Uroporphyrinogen I <=> Coproporphyrinogen I + 4 CO2 (R04972, EC 4.1.1.37). Catalysed by uroporphyrinogen decarboxylase: hemE.
- Heme <=> Heme O. Heme + H2O + trans,trans-Farnesyl diphosphate <=> Heme O + Diphosphate (R07411, EC 2.5.1.141). Catalysed by heme o synthase: ctaB (GD442_18990).
- alpha-D-Ribose 1-phosphate <=> D-Ribose 5-phosphate (R01057, EC 5.4.2.7). Catalysed by phosphopentomutase: deoB (GD442_19725).
- UMP <=> Uracil. UMP + Diphosphate <=> Uracil + 5-Phospho-alpha-D-ribose 1-diphosphate (R00966, EC 2.4.2.9). Catalysed by pyrimidine operon attenuation protein / uracil phosphoribosyltransferase: pyrR (GD442_18715).
- 1-Phosphatidyl-D-myo-inositol <=> Inositol 1-phosphate. 1-Phosphatidyl-D-myo-inositol + H2O <=> Inositol 1-phosphate + 1,2-Diacyl-sn-glycerol (R03332, EC 3.1.4.3, 4.6.1.13). Catalysed by phospholipase C: plC (GD442_03390); 1-phosphatidylinositol phosphodiesterase: plcA (GD442_17820).
- Links Menaquinol and Menaquinone. 2 Menaquinol + Oxygen + n H+ <=> 2 Menaquinone + 2 H2O + n H+ (R09492, EC 7.1.1.5). Catalysed by cytochrome aa3-600 menaquinol oxidase subunit III: qoxC (GD442_03530); cytochrome aa3-600 menaquinol oxidase subunit IV: qoxD (GD442_03525).
- Links Ubiquinol and Ubiquinone. 2 Ubiquinol + Oxygen + 4 H+ <=> 2 Ubiquinone + 2 H2O + 4 H+ (R11325, EC 7.1.1.7). Catalysed by cytochrome bd ubiquinol oxidase subunit I: cydA (GD442_09130), cydA (GD442_23555), cydA (GD442_25495); cytochrome bd ubiquinol oxidase subunit II: GD442_25500.
- meso-2,6-Diaminoheptanedioate <=> UDP-N-acetylmuramoyl-L-alanyl-gamma-D-glutamyl-meso-2,6-diaminopimelate. ATP + UDP-N-acetylmuramoyl-L-alanyl-D-glutamate + meso-2,6-Diaminoheptanedioate <=> ADP + Orthophosphate + UDP-N-acetylmuramoyl-L-alanyl-gamma-D-glutamyl-meso-2,6-diaminopimelate (R02788, EC 6.3.2.13). Catalysed by UDP-N-acetylmuramoyl-L-alanyl-D-glutamate--2,6-diaminopimelate ligase: murE (GD442_18830).
- UDP-N-acetylmuramoyl-L-alanyl-gamma-D-glutamyl-meso-2,6-diaminopimelate <=> UDP-N-acetylmuramoyl-L-alanyl-D-glutamyl-6-carboxy-L-lysyl-D-alanyl-D-alanine. ATP + UDP-N-acetylmuramoyl-L-alanyl-gamma-D-glutamyl-meso-2,6-diaminopimelate + D-Alanyl-D-alanine <=> ADP + Orthophosphate + UDP-N-acetylmuramoyl-L-alanyl-D-glutamyl-6-carboxy-L-lysyl-D-alanyl-D-alanine (R04617, EC 6.3.2.10). Catalysed by UDP-N-acetylmuramoyl-tripeptide--D-alanyl-D-alanine ligase: murF (GD442_01300).
- UDP-N-acetylmuramoyl-L-alanyl-D-glutamyl-6-carboxy-L-lysyl-D-alanyl-D-alanine <=> Undecaprenyl-diphospho-N-acetylmuramoyl-L-alanyl-D-glutamyl-meso-2,6-diaminopimeloyl-D-alanyl-D-alanine. UDP-N-acetylmuramoyl-L-alanyl-D-glutamyl-6-carboxy-L-lysyl-D-alanyl-D-alanine + di-trans,poly-cis-Undecaprenyl phosphate <=> UMP + Undecaprenyl-diphospho-N-acetylmuramoyl-L-alanyl-D-glutamyl-meso-2,6-diaminopimeloyl-D-alanyl-D-alanine (R05630, EC 2.7.8.13). Catalysed by phospho-N-acetylmuramoyl-pentapeptide-transferase: mraY (GD442_18825).
- Sucrose <=> D-Glucose + D-Fructose. Sucrose + H2O <=> D-Fructose + D-Glucose (R00801, EC 3.2.1.10, 3.2.1.26). Catalysed by oligo-1,6-glucosidase: malL; beta-fructofuranosidase: scrB (GD442_03935).
- O-Succinyl-L-homoserine <=> 2-Oxobutanoate. O-Succinyl-L-homoserine + H2O <=> 2-Oxobutanoate + Succinate + Ammonia (R00999, EC 2.5.1.48). Catalysed by cystathionine gamma-synthase: metI.
- O-Succinyl-L-homoserine <=> L-Homocysteine. O-Succinyl-L-homoserine + Hydrogen sulfide <=> L-Homocysteine + Succinate (R01288, EC 2.5.1.48). Catalysed by cystathionine gamma-synthase: metI.
- L-Formylkynurenine <=> Formylanthranilate. L-Formylkynurenine + H2O <=> Formylanthranilate + L-Alanine (R03936, EC 3.7.1.3). Catalysed by kynureninase: kynU.
- Anthranilate <=> L-Kynurenine. L-Kynurenine + H2O <=> Anthranilate + L-Alanine (R00987, EC 3.7.1.3). Catalysed by kynureninase: kynU.
- Nicotinate D-ribonucleotide <=> Nicotinate. Nicotinate D-ribonucleotide + Diphosphate + ADP + Orthophosphate <=> Nicotinate + 5-Phospho-alpha-D-ribose 1-diphosphate + ATP + H2O + H+ (R01724, EC 6.3.4.21). Catalysed by nicotinate phosphoribosyltransferase: GD442_23015.
- Nicotinate D-ribonucleoside <=> Nicotinate. Nicotinate D-ribonucleoside + Orthophosphate <=> Nicotinate + alpha-D-Ribose 1-phosphate + H+ (R02295, EC 2.4.2.1). Catalysed by purine-nucleoside phosphorylase: deoD.
- Links Enzyme N6-(lipoyl)lysine + 4-Methyl-2-oxopentanoate and [Dihydrolipoyllysine-residue (2-methylpropanoyl)transferase] S-(3-methylbutanoyl)dihydrolipoyllysine. 4-Methyl-2-oxopentanoate + Enzyme N6-(lipoyl)lysine <=> [Dihydrolipoyllysine-residue (2-methylpropanoyl)transferase] S-(3-methylbutanoyl)dihydrolipoyllysine + CO2 (R01702, EC 1.2.4.4). Catalysed by 2-oxoisovalerate dehydrogenase E1 component subunit alpha: bfmBAA; 2-oxoisovalerate dehydrogenase E1 component subunit beta: bfmBAB.
- 2,3-Dihydroxytoluene <=> 2-Hydroxy-6-keto-2,4-heptadienoate. 2,3-Dihydroxytoluene + Oxygen <=> 2-Hydroxy-6-keto-2,4-heptadienoate (R04089, EC 1.13.11.2). Catalysed by catechol 2,3-dioxygenase: GD442_16745, GD442_21385.
- Formate <=> CO2. Formate + NAD+ <=> H+ + CO2 + NADH (R00519, EC 1.17.1.9). Catalysed by formate dehydrogenase major subunit: GD442_02995.
- L-Citrulline <=> L-Arginine. L-Arginine + H2O <=> L-Citrulline + Ammonia (R00552, EC 3.5.3.6). Catalysed by arginine deiminase: arcA (GD442_02095).
- Indole <=> L-Tryptophan. L-Serine + Indole <=> L-Tryptophan + H2O (R00674, EC 4.2.1.20). Catalysed by tryptophan synthase alpha chain: trpA.
- Pyridoxamine phosphate <=> Pyridoxamine. ATP + Pyridoxamine <=> ADP + Pyridoxamine phosphate (R02493, EC 2.7.1.35). Catalysed by pyridoxine kinase: pdxK.
- D-Gluconic acid <=> 6-Phospho-D-gluconate. ATP + D-Gluconic acid <=> ADP + 6-Phospho-D-gluconate (R01737, EC 2.7.1.12). Catalysed by gluconokinase: gntK (GD442_10635), gntK (GD442_15895).
- O-Phospho-L-serine <=> L-Cysteine. O-Phospho-L-serine + Hydrogen sulfide <=> L-Cysteine + Orthophosphate (R07274, EC 2.5.1.47). Catalysed by cysteine synthase: cysK.
- 7,8-Diaminononanoate <=> 8-Amino-7-(carboxyamino)nonanoate. 7,8-Diaminononanoate + CO2 <=> 8-Amino-7-(carboxyamino)nonanoate (R12933, EC 6.3.3.3). Catalysed by dethiobiotin synthetase: bioD.
- Starch <=> Dextrin. Starch <=> Dextrin + Maltose (R02112, EC 3.2.1.1). Catalysed by alpha-amylase: amyS (GD442_16480).
- Maltodextrin <=> Maltose. Maltodextrin + H2O <=> Maltose (R11262, EC 3.2.1.1). Catalysed by alpha-amylase: amyS.
- Tetrahydrobiopterin <=> 7,8-Dihydrobiopterin. Tetrahydrobiopterin + NADP+ <=> 7,8-Dihydrobiopterin + NADPH + H+ (R11765, EC 1.5.1.3). Catalysed by dihydrofolate reductase: dfrA.
- 5-Oxoproline <=> L-Glutamate. ATP + 5-Oxoproline + 2 H2O <=> ADP + Orthophosphate + L-Glutamate (R00251, EC 3.5.2.9). Catalysed by 5-oxoprolinase (ATP-hydrolysing) subunit A: pxpA (GD442_14490).
- Propanoate <=> Propanoyl-CoA. ATP + Propanoate + CoA <=> AMP + Diphosphate + Propanoyl-CoA (R00925, EC 6.2.1.1). Catalysed by acetyl-CoA synthetase: acsA.
- Propanoate <=> Propanoyl phosphate. ATP + Propanoate <=> ADP + Propanoyl phosphate (R01353, EC 2.7.2.1). Catalysed by acetate kinase: ackA.
- Agmatine <=> N-Carbamoylputrescine. Agmatine + H2O <=> N-Carbamoylputrescine + Ammonia (R01416, EC 3.5.3.12). Catalysed by agmatine deiminase: GD442_16520.
- 3,4-Dihydroxymandelaldehyde <=> 3,4-Dihydroxyphenylethyleneglycol. 3,4-Dihydroxyphenylethyleneglycol + NAD+ <=> 3,4-Dihydroxymandelaldehyde + NADH + H+ (R04880, EC 1.1.1.1). Catalysed by acetaldehyde dehydrogenase / alcohol dehydrogenase: adhE.
- Raffinose <=> Melibiose. Raffinose + H2O <=> Melibiose + D-Fructose (R02410, EC 3.2.1.26). Catalysed by beta-fructofuranosidase: scrB.
- Stachyose <=> D-Gal alpha 1->6D-Gal alpha 1->6D-Glucose. Stachyose + H2O <=> D-Gal alpha 1->6D-Gal alpha 1->6D-Glucose + D-Fructose (R03635, EC 3.2.1.26). Catalysed by beta-fructofuranosidase: scrB.
- sn-Glycerol 3-phosphate <=> Glycerone phosphate. sn-Glycerol 3-phosphate + NAD+ <=> Glycerone phosphate + NADH + H+ (R00842, EC 1.1.1.94). Catalysed by glycerol-3-phosphate dehydrogenase (NAD(P)+): gpsA (GD442_07345).
- sn-Glycerol 3-phosphate <=> Glycerone phosphate. sn-Glycerol 3-phosphate + NADP+ <=> Glycerone phosphate + NADPH + H+ (R00844, EC 1.1.1.94). Catalysed by glycerol-3-phosphate dehydrogenase (NAD(P)+): gpsA.
- sn-Glycerol 3-phosphate <=> Glycerol. ATP + Glycerol <=> ADP + sn-Glycerol 3-phosphate (R00847, EC 2.7.1.30). Catalysed by glycerol kinase: glpK (GD442_05175).
- sn-Glycerol 3-phosphate <=> Glycerone phosphate. sn-Glycerol 3-phosphate + FAD <=> Glycerone phosphate + FADH2 (R00848, EC 1.1.5.3). Catalysed by glycerol-3-phosphate dehydrogenase: glpD (GD442_05180).
- N-Acetyl-D-glucosamine 6-phosphate <=> D-Glucosamine 6-phosphate. N-Acetyl-D-glucosamine 6-phosphate + H2O <=> D-Glucosamine 6-phosphate + Acetate (R02059, EC 3.5.1.25). Catalysed by N-acetylglucosamine-6-phosphate deacetylase: nagA (GD442_19555).
- N-Acetyl-D-glucosamine 6-phosphate <=> N-Acetylmuramic acid 6-phosphate. (R)-Lactate + N-Acetyl-D-glucosamine 6-phosphate <=> N-Acetylmuramic acid 6-phosphate + H2O (R08555, EC 4.2.1.126). Catalysed by N-acetylmuramic acid 6-phosphate etherase: murQ (GD442_04260).
- CDP-diacylglycerol <=> Phosphatidylglycerophosphate. CDP-diacylglycerol + sn-Glycerol 3-phosphate <=> CMP + Phosphatidylglycerophosphate (R01801, EC 2.7.8.5). Catalysed by CDP-diacylglycerol---glycerol-3-phosphate 3-phosphatidyltransferase: pgsA (GD442_17920).
- D-Glucose 6-phosphate <=> D-Glucose. ATP + D-Glucose <=> ADP + D-Glucose 6-phosphate (R00299, EC 2.7.1.2). Catalysed by glucokinase: glcK.
- Cys-Gly <=> Glycine + L-Cysteine. Cys-Gly + H2O <=> L-Cysteine + Glycine (R00899, EC 3.4.11.1, 3.4.13.-). Catalysed by leucyl aminopeptidase: pepA (GD442_24175); dipeptidase D: pepD (GD442_11695).
- R-S-Cysteinylglycine <=> S-Substituted L-cysteine. R-S-Cysteinylglycine + H2O <=> S-Substituted L-cysteine + Glycine (R04951, EC 3.4.11.1, 3.4.13.-). Catalysed by leucyl aminopeptidase: pepA; dipeptidase D: pepD.
- Glutathione disulfide <=> Glutathione. Hydrogen peroxide + 2 Glutathione <=> Glutathione disulfide + 2 H2O (R00274, EC 1.11.1.9). Catalysed by glutathione peroxidase: bsaA (GD442_10085).
- Peptide <=> L-Proline. Peptide + H2O <=> L-Proline + Peptide (R00135, EC 3.4.11.5). Catalysed by proline iminopeptidase: GD442_11205.
- L-Asparagine <=> L-Aspartate. ATP + L-Aspartate + Ammonia <=> AMP + Diphosphate + L-Asparagine (R00483, EC 6.3.1.1). Catalysed by aspartate--ammonia ligase: asnA (GD442_08580).
- L-Asparagine <=> L-Aspartate. L-Asparagine + H2O <=> L-Aspartate + Ammonia (R00485, EC 3.5.1.1). Catalysed by L-asparaginase: ansA (GD442_07300), ansA (GD442_14625).
- L-Asparagine <=> L-Aspartate. ATP + L-Aspartate + L-Glutamine + H2O <=> AMP + Diphosphate + L-Asparagine + L-Glutamate (R00578, EC 6.3.5.4). Catalysed by asparagine synthase (glutamine-hydrolysing): asnB (GD442_05705), asnB (GD442_08330), asnB (GD442_10545).
- Ethanol <=> Acetaldehyde. Ethanol + NAD+ <=> Acetaldehyde + NADH + H+ (R00754, EC 1.1.1.1). Catalysed by acetaldehyde dehydrogenase / alcohol dehydrogenase: adhE.
- D-Ribose <=> D-Ribose 5-phosphate. ATP + D-Ribose <=> ADP + D-Ribose 5-phosphate (R01051, EC 2.7.1.15). Catalysed by ribokinase: rbsK (GD442_03340).
- Butanal <=> Butanoyl-CoA. Butanal + CoA + NAD+ <=> Butanoyl-CoA + NADH + H+ (R01172, EC 1.2.1.10). Catalysed by acetaldehyde dehydrogenase / alcohol dehydrogenase: adhE.
- Butanoylphosphate <=> Butanoyl-CoA. Butanoyl-CoA + Orthophosphate <=> CoA + Butanoylphosphate (R01174, EC 2.3.1.19). Catalysed by phosphate butyryltransferase: yqiS (GD442_20115).
- Acyl-[acyl-carrier protein] <=> trans-2,3-Dehydroacyl-[acyl-carrier protein]. Acyl-[acyl-carrier protein] + NADP+ <=> trans-2,3-Dehydroacyl-[acyl-carrier protein] + NADPH + H+ (R01404, EC 1.3.1.10). Catalysed by enoyl-[acyl-carrier protein] reductase I: fabI.
- Butanoic acid <=> Butanoyl-CoA. Butanoyl-CoA + Acetate <=> Butanoic acid + Acetyl-CoA (R01179, EC 2.8.3.8). Catalysed by acetate CoA/acetoacetate CoA-transferase alpha subunit: atoD.
- O-Acetyl-L-homoserine <=> L-Homoserine. Acetyl-CoA + L-Homoserine <=> CoA + O-Acetyl-L-homoserine (R01776, EC 2.3.1.31). Catalysed by homoserine O-succinyltransferase/O-acetyltransferase: metA.
- O-Acetyl-L-homoserine <=> L-Homocysteine. O-Acetyl-L-homoserine + Thiosulfate + Thioredoxin + H+ <=> L-Homocysteine + Sulfite + Thioredoxin disulfide + Acetate (R02026). Catalysed by cystathionine gamma-synthase: metI.
- Nicotinamide-beta-riboside <=> Nicotinamide. Nicotinamide-beta-riboside + Orthophosphate <=> Nicotinamide + alpha-D-Ribose 1-phosphate (R02294, EC 2.4.2.1). Catalysed by purine-nucleoside phosphorylase: deoD.
- Nicotinamide D-ribonucleotide <=> NAD+. ATP + Nicotinamide D-ribonucleotide <=> Diphosphate + NAD+ (R00137, EC 2.7.7.18). Catalysed by nicotinate-nucleotide adenylyltransferase: nadD.
- Deoxyuridine <=> Uracil. Deoxyuridine + Orthophosphate <=> Uracil + 2-Deoxy-D-ribose 1-phosphate (R02484, EC 2.4.2.1). Catalysed by purine-nucleoside phosphorylase: deoD.
- 2-Deoxy-D-ribose 1-phosphate <=> 2-Deoxy-D-ribose 5-phosphate (R02749, EC 5.4.2.7). Catalysed by phosphopentomutase: deoB.
- 2-Deoxy-D-ribose 5-phosphate <=> Deoxyribose. 2-Deoxy-D-ribose 5-phosphate + ADP <=> Deoxyribose + ATP (R02750, EC 2.7.1.15). Catalysed by ribokinase: rbsK.
- UDP-N-acetylmuramoyl-L-alanine <=> UDP-N-acetylmuramoyl-L-alanyl-D-glutamate. ATP + UDP-N-acetylmuramoyl-L-alanine + D-Glutamate <=> ADP + Orthophosphate + UDP-N-acetylmuramoyl-L-alanyl-D-glutamate (R02783, EC 6.3.2.9). Catalysed by UDP-N-acetylmuramoylalanine--D-glutamate ligase: murD (GD442_18820).
- UDP-N-acetylmuramoyl-L-alanyl-gamma-D-glutamyl-L-lysine <=> UDPMurNAc(oyl-L-Ala-D-gamma-Glu-L-Lys-D-Ala-D-Ala). ATP + UDP-N-acetylmuramoyl-L-alanyl-gamma-D-glutamyl-L-lysine + D-Alanyl-D-alanine <=> ADP + Orthophosphate + UDPMurNAc(oyl-L-Ala-D-gamma-Glu-L-Lys-D-Ala-D-Ala) (R04573, EC 6.3.2.10). Catalysed by UDP-N-acetylmuramoyl-tripeptide--D-alanyl-D-alanine ligase: murF.
- UDPMurNAc(oyl-L-Ala-D-gamma-Glu-L-Lys-D-Ala-D-Ala) <=> MurAc(oyl-L-Ala-D-gamma-Glu-L-Lys-D-Ala-D-Ala)-diphospho-undecaprenol. UDPMurNAc(oyl-L-Ala-D-gamma-Glu-L-Lys-D-Ala-D-Ala) + di-trans,poly-cis-Undecaprenyl phosphate <=> UMP + MurAc(oyl-L-Ala-D-gamma-Glu-L-Lys-D-Ala-D-Ala)-diphospho-undecaprenol (R05629, EC 2.7.8.13). Catalysed by phospho-N-acetylmuramoyl-pentapeptide-transferase: mraY.
- Pantetheine <=> Pantetheine 4'-phosphate. ATP + Pantetheine <=> ADP + Pantetheine 4'-phosphate (R02971, EC 2.7.1.33). Catalysed by type II pantothenate kinase: coaW.
- O-Acetyl-L-homoserine <=> L-Cystathionine. O-Acetyl-L-homoserine + L-Cysteine <=> L-Cystathionine + Acetate (R03217, EC 2.5.1.48). Catalysed by cystathionine gamma-synthase: metI.
- 2',3'-Cyclic AMP <=> 3'-AMP. 2',3'-Cyclic AMP + H2O <=> 3'-AMP (R03537, EC 3.1.4.16). Catalysed by 2',3'-cyclic-nucleotide 2'-phosphodiesterase / 3'-nucleotidase: cpdB (GD442_19900).
- 3'-AMP <=> Adenosine. 3'-AMP + H2O <=> Adenosine + Orthophosphate (R01562, EC 3.1.3.6). Catalysed by 2',3'-cyclic-nucleotide 2'-phosphodiesterase / 3'-nucleotidase: cpdB.
- 2',3'-Cyclic UMP <=> 3'-UMP. 2',3'-Cyclic UMP + H2O <=> 3'-UMP (R03538, EC 3.1.4.16). Catalysed by 2',3'-cyclic-nucleotide 2'-phosphodiesterase / 3'-nucleotidase: cpdB.
- 3'-UMP <=> Uridine. 3'-UMP + H2O <=> Uridine + Orthophosphate (R01877, EC 3.1.3.6). Catalysed by 2',3'-cyclic-nucleotide 2'-phosphodiesterase / 3'-nucleotidase: cpdB.
- Carbamate <=> Carbamoyl phosphate. ATP + Carbamate <=> ADP + Carbamoyl phosphate (R01395, EC 6.3.5.5). Catalysed by carbamoyl-phosphate synthase large subunit: carB; carbamoyl-phosphate synthase small subunit: carA.
- D-Allose 6-phosphate <=> D-Allulose 6-phosphate (R09030, EC 5.3.1.6). Catalysed by ribose 5-phosphate isomerase B: rpiB.
- L-Selenocysteine <=> L-Alanine + Hydrogen selenide. L-Selenocysteine + Reduced acceptor <=> Hydrogen selenide + L-Alanine + Acceptor (R03599, EC 4.4.1.16). Catalysed by cysteine desulfurase / selenocysteine lyase: sufS (GD442_24460).
- Glutaminyl-tRNA <=> L-Glutamyl-tRNA(Gln). Glutaminyl-tRNA + L-Glutamate + Orthophosphate + ADP <=> L-Glutamyl-tRNA(Gln) + L-Glutamine + ATP + H2O (R03905, EC 6.3.5.7). Catalysed by aspartyl-tRNA(Asn)/glutamyl-tRNA(Gln) amidotransferase subunit B: gatB (GD442_01840); aspartyl-tRNA(Asn)/glutamyl-tRNA(Gln) amidotransferase subunit C: gatC (GD442_01830).
- L-Glutamyl-tRNA(Gln) <=> L-Glutamate. ATP + L-Glutamate + tRNA(Gln) <=> AMP + Diphosphate + L-Glutamyl-tRNA(Gln) (R03651, EC 6.1.1.24). Catalysed by nondiscriminating glutamyl-tRNA synthetase: gltX.
- 2',3'-Cyclic CMP <=> 3'-CMP. 2',3'-Cyclic CMP + H2O <=> 3'-CMP (R03929, EC 3.1.4.16). Catalysed by 2',3'-cyclic-nucleotide 2'-phosphodiesterase / 3'-nucleotidase: cpdB.
- 3'-CMP <=> Cytidine. 3'-CMP + H2O <=> Cytidine + Orthophosphate (R02370, EC 3.1.3.6). Catalysed by 2',3'-cyclic-nucleotide 2'-phosphodiesterase / 3'-nucleotidase: cpdB.
- 2-Aminoethylphosphonate <=> Phosphonoacetaldehyde. 2-Aminoethylphosphonate + Pyruvate <=> Phosphonoacetaldehyde + L-Alanine (R04152, EC 2.6.1.37). Catalysed by 2-aminoethylphosphonate-pyruvate transaminase: phnW (GD442_06495).
- 2-Methylbut-2-enoyl-CoA <=> (S)-2-Methylbutanoyl-CoA. (S)-2-Methylbutanoyl-CoA + Acceptor <=> 2-Methylbut-2-enoyl-CoA + Reduced acceptor (R03172, EC 1.3.8.1). Catalysed by butyryl-CoA dehydrogenase: acdA.
- O-1-Alk-1-enyl-2-acyl-sn-glycero-3-phosphoethanolamine <=> 1-Alkenyl-2-acylglycerol. O-1-Alk-1-enyl-2-acyl-sn-glycero-3-phosphoethanolamine + H2O <=> 1-Alkenyl-2-acylglycerol + Ethanolamine phosphate (R07381, EC 3.1.4.3). Catalysed by phospholipase C: plC.
- L-Selenocysteine <=> L-Selenocystathionine. O-Phosphorylhomoserine + L-Selenocysteine <=> L-Selenocystathionine + Orthophosphate (R04944, EC 2.5.1.48). Catalysed by cystathionine gamma-synthase: metI.
- L-Selenocystathionine <=> Selenohomocysteine. L-Selenocystathionine + H2O <=> Selenohomocysteine + Ammonia + Pyruvate (R04941, EC 4.4.1.13). Catalysed by cysteine-S-conjugate beta-lyase: metC.
- Selenohomocysteine <=> L-Selenomethionine. Selenohomocysteine + 5-Methyltetrahydropteroyltri-L-glutamate <=> L-Selenomethionine + Tetrahydropteroyltri-L-glutamate (R09365, EC 2.1.1.13, 2.1.1.14). Catalysed by 5-methyltetrahydrofolate--homocysteine methyltransferase: metH; 5-methyltetrahydropteroyltriglutamate--homocysteine methyltransferase: metE.
- L-Selenocysteine <=> L-Selenocystathionine. O-Succinyl-L-homoserine + L-Selenocysteine <=> L-Selenocystathionine + Succinate (R04946, EC 2.5.1.48). Catalysed by cystathionine gamma-synthase: metI.
- 2',3'-Cyclic GMP <=> Guanosine 3'-phosphate. 2',3'-Cyclic GMP + H2O <=> Guanosine 3'-phosphate (R05135, EC 3.1.4.16). Catalysed by 2',3'-cyclic-nucleotide 2'-phosphodiesterase / 3'-nucleotidase: cpdB.
- Guanosine 3'-phosphate <=> Guanosine. Guanosine 3'-phosphate + H2O <=> Guanosine + Orthophosphate (R02148, EC 3.1.3.6). Catalysed by 2',3'-cyclic-nucleotide 2'-phosphodiesterase / 3'-nucleotidase: cpdB.
- trans-3-Chloroallyl aldehyde <=> trans-3-Chloro-2-propene-1-ol. trans-3-Chloro-2-propene-1-ol + NAD+ <=> trans-3-Chloroallyl aldehyde + NADH + H+ (R05233, EC 1.1.1.1). Catalysed by acetaldehyde dehydrogenase / alcohol dehydrogenase: adhE.
- cis-3-Chloroallyl aldehyde <=> cis-3-Chloro-2-propene-1-ol. cis-3-Chloro-2-propene-1-ol + NAD+ <=> cis-3-Chloroallyl aldehyde + NADH + H+ (R05234, EC 1.1.1.1). Catalysed by acetaldehyde dehydrogenase / alcohol dehydrogenase: adhE.
- 4-Chlorocatechol <=> 5-Chloro-2-hydroxymuconic semialdehyde. 4-Chlorocatechol + Oxygen <=> 5-Chloro-2-hydroxymuconic semialdehyde (R05406, EC 1.13.11.2). Catalysed by catechol 2,3-dioxygenase: GD442_16745, GD442_21385.
- (S)-2-Aminobutanoate <=> 2-Oxobutanoate. (S)-2-Aminobutanoate + 2-Oxoglutarate <=> 2-Oxobutanoate + L-Glutamate (R10991, EC 2.6.1.42). Catalysed by branched-chain amino acid aminotransferase: ilvE.
- Isomaltose <=> D-Glucose. Isomaltose + H2O <=> alpha-D-Glucose + D-Glucose (R01718, EC 3.2.1.10). Catalysed by oligo-1,6-glucosidase: malL.
- Acyl-[acyl-carrier protein] <=> Acyl phosphate. Acyl-[acyl-carrier protein] + Orthophosphate <=> Acyl phosphate + Acyl-carrier protein (R12240, EC 2.3.1.274). Catalysed by phosphate acyltransferase: plsX (GD442_18530).
- Acyl-[acyl-carrier protein] + Malonyl-[acyl-carrier protein] <=> 3-Oxoacyl-[acyl-carrier protein] + CO2 + Acyl-carrier protein (R02768, EC 2.3.1.179). Catalysed by 3-oxoacyl-[acyl-carrier-protein] synthase II: fabF.

Other genes on the map
- atpB (GD442_25935): F-type H+-transporting ATPase subunit a [K02108]
- atpE (GD442_25930): F-type H+-transporting ATPase subunit c [K02110]
- atpD (GD442_25905): F-type H+/Na+-transporting ATPase subunit beta [K02112; EC 7.1.2.2, 7.2.2.1]
- atpH (GD442_25920): F-type H+-transporting ATPase subunit delta [K02113]
- atpC (GD442_25900): F-type H+-transporting ATPase subunit epsilon [K02114]
- atpG (GD442_25910): F-type H+-transporting ATPase subunit gamma [K02115]
- ctaD (GD442_18980): cytochrome c oxidase subunit I [K02274; EC 7.1.1.9]
- coxB (GD442_18985): cytochrome c oxidase subunit II [K02275; EC 7.1.1.9]
- ctaE (GD442_18975): cytochrome c oxidase subunit III [K02276; EC 7.1.1.9]
- ctaF (GD442_18970): cytochrome c oxidase subunit IV [K02277; EC 7.1.1.9]
- qcrA (GD442_07430): quinol---cytochrome c reductase iron-sulfur subunit, bacillus type [K03886; EC 7.1.1.8]
- qcrB (GD442_07435): quinol---cytochrome c reductase cytochrome b subunit, bacillus type [K03887; EC 7.1.1.8]
- qcrC (GD442_07440): quinol---cytochrome c reductase cytochrome c subunit, bacillus type [K03888; EC 7.1.1.8]
- GD442_15500: D-alanyl-D-alanine carboxypeptidase family protein [K07260; EC 3.4.17.14]
- GD442_23815: D-Ala-D-Ala carboxypeptidase VanY [K07260; EC 3.4.17.14]
- asbD (GD442_09345): aryl carrier protein AsbD [K24111]

Name of this pathway: Metabolic pathways - Bacillus sp. A260
KEGG pathway baaz01100

Modules complete in this genome
- Lysine biosynthesis, DAP aminotransferase pathway, aspartate => lysine (M00527)
- Valine/isoleucine biosynthesis, pyruvate => valine / 2-oxobutanoate => isoleucine (M00019)
- Cysteine biosynthesis, serine => cysteine (M00021)
- Shikimate pathway, phosphoenolpyruvate + erythrose-4P => chorismate (M00022)
- Tryptophan biosynthesis, chorismate => tryptophan (M00023)
- Histidine biosynthesis, PRPP => histidine (M00026)
- De novo purine biosynthesis, PRPP + glutamine => IMP (M00048)
- Adenine ribonucleotide biosynthesis, IMP => ADP,ATP (M00049)
- beta-Oxidation, acyl-CoA synthesis (M00086)
- Histidine degradation, histidine => N-formiminoglutamate => glutamate (M00045)
- Citrate cycle, first carbon oxidation, oxaloacetate => 2-oxoglutarate (M00010)
- Citrate cycle, second carbon oxidation, 2-oxoglutarate => oxaloacetate (M00011)
- Glyoxylate cycle (M00012)
- Glycolysis, core module involving three-carbon compounds (M00002)
- Gluconeogenesis, oxaloacetate => fructose-6P (M00003)
- Glycolysis (Embden-Meyerhof pathway), glucose => pyruvate (M00001)
- Menaquinone biosynthesis, chorismate (+ polyprenyl-PP) => menaquinol (M00116)
- Lysine biosynthesis, acetyl-DAP pathway, aspartate => lysine (M00525)
- Pentose phosphate pathway, non-oxidative phase, fructose-6P => ribose-5P (M00007)
- Coenzyme A biosynthesis, pantothenate => CoA (M00120)
- Biotin biosynthesis, pimeloyl-ACP/CoA => biotin (M00123)
- C5 isoprenoid biosynthesis, non-mevalonate pathway (M00096)
- Cytochrome bc1 complex respiratory unit (M00151)
- Cytochrome c oxidase, prokaryotes (M00155)
- UDP-Glc biosynthesis, Glc => UDP-Glc (M00549)
- Cytochrome aa3-600 menaquinol oxidase (M00416)
- Isoleucine biosynthesis, threonine => 2-oxobutanoate => isoleucine (M00570)
- Pimeloyl-ACP biosynthesis, BioC-BioH pathway, malonyl-ACP => pimeloyl-ACP (M00572)
- F-type ATPase, prokaryotes and chloroplasts (M00157)
- Phosphate acetyltransferase-acetate kinase pathway, acetyl-CoA => acetate (M00579)
- Leucine biosynthesis, 2-oxoisovalerate => 2-oxoisocaproate (M00432)
- Fatty acid biosynthesis, elongation (M00083)
- Pyruvate oxidation, pyruvate => acetyl-CoA (M00307)
- Arginine biosynthesis, ornithine => arginine (M00844)
- dTDP-L-Rha biosynthesis, Glc-1P => dTDP-L-Rha (M00793)
- Glycogen biosynthesis, glucose-1P => glycogen/starch (M00854)
- Lipoic acid biosynthesis, animals and bacteria, octanoyl-ACP => dihydrolipoyl-H => dihydrolipoyl-E2 (M00883)
- UDP-GlcNAc biosynthesis, prokaryotes, Fru-6P => UDP-GlcNAc (M00909)
- Pyridoxal phosphate biosynthesis, R5P + glyceraldehyde-3P + glutamine => pyridoxal-P (M00916)
- Thiamine salvage pathway, HMP/HET => TMP (M00899)
- UDP-MurNAc biosynthesis, Fru-6P => UDP-MurNAc (M00995)
- PreQ1 biosynthesis, GTP => 7-Aminomethyl-7-deazaguanine (M00988)
- Petrobactin biosynthesis, spermidine => petrobactin (M01060)
- Methylcitrate cycle (M00982)
